filtered-Reactions.tbl (DriesClose/Validation-PaRMMoSaHN): threo-tetrahydrobiopterin biosynthesis
Organism: an organism or community that the file does not name
5 reactions and 1 gene.

- H2O + GTP → 2 H+ + Formate + 7,8-Dihydroneopterin 3'-triphosphate in the cytosol. GTP 7,8-8,9-dihydrolase (EC 3.5.4.16), encoded by EABAIN_06155.
- H2O + Formamidopyrimidine nucleoside triphosphate ⇌ H+ + Formate + 2,5-Diaminopyrimidine nucleoside triphosphate in the cytosol. formamidopyrimidine nucleoside triphosphate amidohydrolase (EC 3.5.4.16), encoded by EABAIN_06155.
- 2,5-Diaminopyrimidine nucleoside triphosphate ⇌ 2,5-Diamino-6-(5'-triphosphoryl-3',4'-trihydroxy-2'-oxopentyl)- amino-4-oxopyrimidine in the cytosol. 2,5-Diaminopyrimidine nucleoside triphosphate mutase (EC 3.5.4.16), encoded by EABAIN_06155.
- 2,5-Diamino-6-(5'-triphosphoryl-3',4'-trihydroxy-2'-oxopentyl)- amino-4-oxopyrimidine → H2O + 7,8-Dihydroneopterin 3'-triphosphate in the cytosol. 2-Amino-4-hydroxy-6-(erythro-1,2,3-trihydroxypropyl) dihydropteridine triphosphate hydrolase (EC 3.5.4.16), encoded by EABAIN_06155.
- H2O + GTP → H+ + Formamidopyrimidine nucleoside triphosphate in the cytosol. GTP 8,9-hydrolase (EC 3.5.4.16), encoded by EABAIN_06155.